A KEGG organism pathway
Organism: Bacillus subtilis subsp. subtilis BSP1 (Prokaryotes > Bacteria > Bacilli > Bacillus)
Genes are placed on KEGG's reference pathway by orthology. The organism may not use every step.

## Reaction sequence 1
1) L-Valine <=> 3-Methyl-2-oxobutanoic acid. L-Valine + 2-Oxoglutarate <=> 3-Methyl-2-oxobutanoic acid + L-Glutamate (R01214, EC 2.6.1.42). Catalysed by branched-chain amino acid aminotransferase: A7A1_2072, A7A1_3243.
2) 3-Methyl-2-oxobutanoic acid => 2-Dehydropantoate. 5,10-Methylenetetrahydrofolate + 3-Methyl-2-oxobutanoic acid + H2O <=> Tetrahydrofolate + 2-Dehydropantoate (R01226, EC 2.1.2.11). Catalysed by 3-methyl-2-oxobutanoate hydroxymethyltransferase: A7A1_2932.
3) 2-Dehydropantoate <=> (R)-Pantoate. (R)-Pantoate + NADP+ <=> 2-Dehydropantoate + NADPH + H+ (R02472, EC 1.1.1.169). Catalysed by 2-dehydropantoate 2-reductase: A7A1_0515, A7A1_2378.
4) New starting compound: L-Aspartate => beta-Alanine. L-Aspartate <=> beta-Alanine + CO2 (R00489, EC 4.1.1.11). Catalysed by aspartate 1-decarboxylase: A7A1_2930.
5) (R)-Pantoate + beta-Alanine => Pantothenate. ATP + (R)-Pantoate + beta-Alanine <=> AMP + Diphosphate + Pantothenate (R02473, EC 6.3.2.1). Catalysed by pantoate--beta-alanine ligase: A7A1_2931.

## Reaction sequence 2
1) Pantothenate => D-4'-Phosphopantothenate. ATP + Pantothenate <=> ADP + D-4'-Phosphopantothenate (R03018, EC 2.7.1.33). Catalysed by type I pantothenate kinase: A7A1_3668; type III pantothenate kinase: A7A1_0882.
2) D-4'-Phosphopantothenate => (R)-4'-Phosphopantothenoyl-L-cysteine. CTP + D-4'-Phosphopantothenate + L-Cysteine <=> CMP + Diphosphate + (R)-4'-Phosphopantothenoyl-L-cysteine (R04231, EC 6.3.2.5). Catalysed by phosphopantothenoylcysteine decarboxylase / phosphopantothenate---cysteine ligase: A7A1_3515.
3) (R)-4'-Phosphopantothenoyl-L-cysteine => Pantetheine 4'-phosphate. (R)-4'-Phosphopantothenoyl-L-cysteine <=> Pantetheine 4'-phosphate + CO2 (R03269, EC 4.1.1.36). Catalysed by phosphopantothenoylcysteine decarboxylase / phosphopantothenate---cysteine ligase: A7A1_3515.
4) Pantetheine 4'-phosphate <=> Dephospho-CoA. ATP + Pantetheine 4'-phosphate <=> Diphosphate + Dephospho-CoA (R03035, EC 2.7.7.3). Catalysed by pantetheine-phosphate adenylyltransferase: A7A1_0524.
5) Dephospho-CoA => CoA. ATP + Dephospho-CoA <=> ADP + CoA (R00130, EC 2.7.1.24). Catalysed by dephospho-CoA kinase: A7A1_0775.

## Further reactions
* 3-Aminopropanal => beta-Alanine. 3-Aminopropanal + NAD+ + H2O <=> beta-Alanine + NADH + H+ (R00904, EC 1.2.1.3). Catalysed by aldehyde dehydrogenase (NAD+): A7A1_0215, A7A1_1956, A7A1_2044, A7A1_2801.
* CoA + Apo-[acyl-carrier protein] => Acyl-carrier protein + Adenosine 3',5'-bisphosphate. CoA + Apo-[acyl-carrier protein] <=> Adenosine 3',5'-bisphosphate + Acyl-carrier protein (R01625, EC 2.7.8.7, 2.7.8.-). Catalysed by holo-[acyl-carrier protein] synthase: A7A1_1395; 4'-phosphopantetheinyl transferase: A7A1_2201.
* Pyruvate => (S)-2-Acetolactate. (S)-2-Acetolactate + CO2 <=> 2 Pyruvate (R00226, EC 2.2.1.6). Catalysed by acetolactate synthase I/II/III large subunit: A7A1_1116, A7A1_1590; acetolactate synthase I/III small subunit: A7A1_1591.
* (S)-2-Acetolactate => (R)-2,3-Dihydroxy-3-methylbutanoate. (R)-2,3-Dihydroxy-3-methylbutanoate + NADP+ <=> (S)-2-Acetolactate + NADPH + H+ (R04439, EC 1.1.1.86). Catalysed by ketol-acid reductoisomerase: A7A1_1592.
* (R)-2,3-Dihydroxy-3-methylbutanoate => 3-Methyl-2-oxobutanoic acid. (R)-2,3-Dihydroxy-3-methylbutanoate <=> 3-Methyl-2-oxobutanoic acid + H2O (R04441, EC 4.2.1.9). Catalysed by dihydroxy-acid dehydratase: A7A1_2873.
* Pantetheine => Pantetheine 4'-phosphate. ATP + Pantetheine <=> ADP + Pantetheine 4'-phosphate (R02971, EC 2.7.1.33). Catalysed by type I pantothenate kinase: A7A1_3668; type III pantothenate kinase: A7A1_0882.
* N-((R)-Pantothenoyl)-L-cysteine => (R)-4'-Phosphopantothenoyl-L-cysteine. ATP + N-((R)-Pantothenoyl)-L-cysteine <=> ADP + (R)-4'-Phosphopantothenoyl-L-cysteine (R04391, EC 2.7.1.33). Catalysed by type I pantothenate kinase: A7A1_3668; type III pantothenate kinase: A7A1_0882.

The pathway described above: Pantothenate and CoA biosynthesis - Bacillus subtilis subsp. subtilis BSP1
KEGG pathway bsl00770
Class: Metabolism > Metabolism of cofactors and vitamins

## Modules complete in this genome
* Valine/isoleucine biosynthesis, pyruvate => valine / 2-oxobutanoate => isoleucine (M00019)
* Pantothenate biosynthesis, valine/L-aspartate => pantothenate (M00119)
* Coenzyme A biosynthesis, pantothenate => CoA (M00120)
